Valine, leucine and isoleucine degradation in Desulfomicrobium orale DSM 12838
Subsystem of 888061.5 (emmamglass/ProbioticsAndWomensHealth), a genome-scale metabolic model of Desulfomicrobium orale DSM 12838. It holds 13 reactions and 8 genes.
The model file names no subsystems; reactions are grouped by the subsystem or pathway that their identifiers have in BiGG, VMH, KEGG or MetaCyc, so a group may be only a fragment of its pathway.
The model names genes by KEGG entries, such as dalk:DSCA_58830. These are probably homologs, not this organism's own genes.

1. Isovaleryl-Coa Dehydrogenase, EC 1.3.8.4, 1.3.99.10, 1.3.99.3
   Isovaleryl-CoA + FAD <=> Dimethylacryloyl-CoA + FADH2  (cytosol)
   Genes: dalk:DSCA_58830

2. Enoyl-Coa Hydratase, 3-Hydroxyisovaleryl-Coa Forming, EC 4.2.1.17
   H2O + Dimethylacryloyl-CoA <=> 3-Hydroxyisovaleryl-CoA  (cytosol)
   Genes: dex:HWD60_13890

3. 3-Hydroxy-2-methylpropanoate:NAD+ oxidoreductase, EC 1.1.1.31, 1.1.1.35
   (2R)-3-hydroxy-2-methylpropanoate + NAD <=> (2S)-2-methyl-3-oxopropanoate + NADH + H+  (cytosol)
   Genes: doa:AXF15_10310

4. Methylmalonate-Semialdehyde Dehydrogenase (Acylating), EC 1.2.1.27
   NAD + CoA + (2S)-2-methyl-3-oxopropanoate <=> NADH + CO2 + Propionyl-CoA  (cytosol)
   Genes: doa:AXF15_02425 or doa:AXF15_03695

5. (S)-3-Hydroxyisobutyryl-CoA hydro-lyase, EC 4.2.1.17
   Methacrylyl-CoA + H2O <=> (S)-3-Hydroxyisobutyryl-CoA  (cytosol)
   Genes: dex:HWD60_13890

6. Unsaturated Acyl-Coa Hydratase, EC 4.2.1.17
   2-methyl-3-hydroxy-butyryl-CoA <=> Tiglyl-CoA + H2O  (cytosol)
   Genes: dex:HWD60_13890

7. Valine Transaminase, EC 2.6.1.42, 2.6.1.6
   2-Oxoglutarate + L-Valine <=> L-Glutamate + 3-Methyl-2-oxobutanoate  (cytosol)
   Genes: doa:AXF15_09075 or doa:AXF15_11915

8. Isoleucine Transaminase, EC 2.6.1.42
   L-Isoleucine + 2-Oxoglutarate <=> L-Glutamate + 3MOP  (cytosol)
   Genes: doa:AXF15_09075 or doa:AXF15_11915

9. BRANCHED-CHAINAMINOTRANSFERLEU-RXN, EC 2.6.1.42, 2.6.1.6, 2.6.1.67
   L-Leucine + 2-Oxoglutarate <=> L-Glutamate + 4MOP  (cytosol)
   Genes: doa:AXF15_09075 or doa:AXF15_11915

10. 3-methyl-2-oxobutanoate dehydrogenase, 4-Methyl-2-oxopentanoate transforming, EC 1.2.4.4
   4MOP + TPP + H+ <=> 3-Methyl-1-hydroxybutyl-TPP + CO2  (cytosol)
   Genes: sta:STHERM_c19760

11. 3-methyl-2-oxobutanoate dehydrogenase, 3-Methyl-2-oxopentanoate transforming, EC 1.2.4.4
   3MOP + TPP + H+ <=> 2-Methyl-1-hydroxybutyl-TPP + CO2  (cytosol)
   Genes: sta:STHERM_c19760

12. 3-methyl-2-oxobutanoate dehydrogenase, EC 1.2.4.4
   TPP + H+ + 3-Methyl-2-oxobutanoate <=> CO2 + 2-Methyl-1-hydroxypropyl-TPP  (cytosol)
   Genes: sta:STHERM_c19760

13. 3-methyl-2-oxobutanoate dehydrogenase, 2-Methyl-1-hydroxypropyl-ThPP transforming, EC 1.2.4.4
   2-Methyl-1-hydroxypropyl-TPP + Lipoamide <=> TPP + S-(2-Methylpropionyl)-dihydrolipoamide  (cytosol)
   Genes: sta:STHERM_c19760